One subsystem of Latilactobacillus_curvatus_ELA214060_testmultiplegenomes (TheMEMOLab/SalmonMicrobialGenomeAtlas_SMGA), a genome-scale metabolic model of Latilactobacillus curvatus: 16 reactions and 1 gene.
The model file names no subsystems; reactions are grouped by the subsystem or pathway that their identifiers have in BiGG, VMH, KEGG or MetaCyc, so a group may be only a fragment of its pathway.

- CTP + 3-Deoxy-D-manno-2-octulosonate → H+ + Diphosphate + CMP-3-deoxy-D-manno-octulosonate in the cytosol. CTP 3 deoxy D manno octulosonate cytidylyltransferase (EC 2.7.7.38), encoded by unknown gene.
- CMP-3-deoxy-D-manno-octulosonate + 2,3,2'3'-Tetrakis(beta-hydroxymyristoyl)-D-glucosaminyl-1,6-beta-D-glucosamine 1,4'-bisphosphate → H+ + CMP + KDO-lipid IV(A) in the cytosol. CMP 3 deoxy D manno oct 2 ulosonate lipid IVA 3 deoxy D manno oct 2 ulosonate transferase (EC 2.4.99.12), encoded by unknown gene.
- CMP-3-deoxy-D-manno-octulosonate + KDO-lipid IV(A) → H+ + CMP + KDO(2)-lipid IV(A) in the cytosol. CMP 3 deoxy D manno oct 2 ulosonate KDO lipid IVA 3 deoxy D manno oct 2 ulosonate transferase (EC 2.4.99.13), encoded by unknown gene.
- KDO(2)-lipid IV(A) + Dodecanoyl-ACP (n-C12:0ACP) → ACP + KDO(2)-lipid IV(A) with laurate in the cytosol. R05146 (EC 2.3.1.-, 2.3.1.241), encoded by unknown gene.
- Myristoyl-ACP (n-C14:0ACP) + KDO(2)-lipid IV(A) with laurate → ACP + KDO(2)-lipid (A) in the cytosol. R05075 (EC 2.3.1.-), encoded by unknown gene.
- Sedoheptulose 7-phosphate → D-Glycero-D-manno-heptose 7-phosphate in the cytosol. D glycero beta D manno heptose 7 phosphate aldose ketose isomerase (EC 5.3.1.28), encoded by unknown gene.
- ATP + D-Glycero-D-manno-heptose 7-phosphate → ADP + H+ + D-Glycero-D-manno-heptose 1,7-bisphosphate in the cytosol. ATP D glycero beta D manno heptose 7 phosphate 1 phosphotransferase (EC 2.7.1.167), encoded by unknown gene.
- H2O + D-Glycero-D-manno-heptose 1,7-bisphosphate → Phosphate + D-Glycero-D-manno-heptose 1-phosphate in the cytosol. D glycero beta D manno heptose 1 7 bisphosphate 7 phosphohydrolase (EC 3.1.3.82), encoded by unknown gene.
- ATP + D-Glycero-D-manno-heptose 1-phosphate → Diphosphate + ADP-D-glycero-D-manno-heptose in the cytosol. ATP D glycero beta D manno heptose 1 phosphate adenylyltransferase (EC 2.7.7.70), encoded by unknown gene.
- ADP-D-glycero-D-manno-heptose → ADP-L-glycero-D-manno-heptose in the cytosol. ADP D glycero D manno heptose 6 epimerase (EC 5.1.3.20), encoded by unknown gene.
- H+ + UDP-N-acetyl-D-glucosamine + (R)-3-Hydroxytetradecanoyl-[acyl-carrier protein] → UDP-3-O-(3-hydroxytetradecanoyl)-N-acetylglucosamine + ACP in the cytosol. 3 Hydroxytetradecanoly acyl carrier protein UDP N acetyl glucosamine 3 O 3 hydroxytetradecanoyltransferase (EC 2.3.1.129), encoded by Latilactobacillus_curvatus_ELA214060__testmultiplegenomes.RAST.CDS.927.
- H2O + UDP-3-O-(3-hydroxytetradecanoyl)-N-acetylglucosamine → Acetate + UDP-3-O-(3-hydroxytetradecanoyl)-D-glucosamine in the cytosol. UDP 3 O 3R 3 hydroxymyristoyl N acetylglucosamine amidohydrolase (EC 3.5.1.108), encoded by unknown gene.
- UDP-3-O-(3-hydroxytetradecanoyl)-D-glucosamine + (R)-3-Hydroxytetradecanoyl-[acyl-carrier protein] → UDP-2,3-bis(3-hydroxytetradecanoyl)glucosamine + ACP in the cytosol. 3R 3 hydroxymyristoyl acyl carrier protein UDP 3 O 3R 3 hydroxymyristoyl alpha D glucosamine N acetyltransferase (EC 2.3.1.191), encoded by unknown gene.
- H2O + UDP-2,3-bis(3-hydroxytetradecanoyl)glucosamine → 2 H+ + UMP + 2,3-Bis(3-hydroxytetradecanoyl)-beta-D-glucosaminyl 1-phosphate in the cytosol. UDP 2 3 bis3R 3 hydroxymyristoyl alpha D glucosamine 2 3 bis3R 3 hydroxymyristoyl beta D glucosaminyl 1 phosphate phosphohydrolase (EC 3.6.1.54), encoded by unknown gene.
- UDP-2,3-bis(3-hydroxytetradecanoyl)glucosamine + 2,3-Bis(3-hydroxytetradecanoyl)-beta-D-glucosaminyl 1-phosphate → UDP + Lipid A Disaccharide in the cytosol. UDP 2 3 bis3 hydroxytetradecanoylglucosamine 2 3 bis 3 hydroxytetradecanoyl alpha D glucosaminyl 1 phosphate 2 3 bis3 hydroxytetradecanoyl glucosaminyltransferase (EC 2.4.1.182), encoded by unknown gene.
- ATP + Lipid A Disaccharide → ADP + H+ + 2,3,2'3'-Tetrakis(beta-hydroxymyristoyl)-D-glucosaminyl-1,6-beta-D-glucosamine 1,4'-bisphosphate in the cytosol. ATP 2 3 2 3 tetrakis3 hydroxytetradecanoyl D glucosaminyl beta D 1 6 glucosaminyl alpha phosphate 4 O phosphotransferase (EC 2.7.1.130), encoded by unknown gene.

Subsystem: Lipopolysaccharide biosynthesis